Cardiolipin Biosynthesis CL(18:0/18:1(11Z)/20:0/22:1(13Z)) (SMP0099193, PW100216)

Organism: Drosophila melanogaster
Category: Metabolite Pathway / Metabolic

Summary
Cardiolipin (CL) is an important component of the inner mitochondrial membrane where it constitutes about 20% of the total lipid composition. It is essential for the optimal function of numerous enzymes that are involved in mitochondrial energy metabolism (Wikipedia). Cardiolipin biosynthesis occurs mainly in the mitochondria, but there also exists an alternative synthesis route for CDP-diacylglycerol that takes place in the endoplasmic reticulum. This second route may supplement this pathway. All membrane-localized enzymes are coloured dark green in the image. First, dihydroxyacetone phosphate (or glycerone phosphate) from glycolysis is used by the cytosolic enzyme glycerol-3-phosphate dehydrogenase [NAD(+)] to synthesize sn-glycerol 3-phosphate. Second, the mitochondrial outer membrane enzyme glycerol-3-phosphate acyltransferase esterifies an acyl-group to the sn-1 position of sn-glycerol 3-phosphate to form 1-acyl-sn-glycerol 3-phosphate (lysophosphatidic acid or LPA). Third, the enzyme 1-acyl-sn-glycerol-3-phosphate acyltransferase converts LPA into phosphatidic acid (PA or 1,2-diacyl-sn-glycerol 3-phosphate) by esterifying an acyl-group to the sn-2 position of the glycerol backbone. PA is then transferred to the inner mitochondrial membrane to continue cardiolipin synthesis. Fourth, magnesium-dependent phosphatidate cytidylyltransferase catalyzes the conversion of PA into CDP-diacylglycerol. Fifth, CDP-diacylglycerol--glycerol-3-phosphate 3-phosphatidyltransferase synthesizes phosphatidylglycerophosphate (PGP). Sixth, phosphatidylglycerophosphatase and protein-tyrosine phosphatase dephosphorylates PGP to form phosphatidylglycerol (PG). Last, cardiolipin synthase catalyzes the synthesis of cardiolipin by transferring a phosphatidyl group from a second CDP-diacylglycerol to PG. It requires a divalent metal cation cofactor.

Reactions
1. NADH + Dihydroxyacetone phosphate + Hydrogen Ion => NAD + Glycerol 3-phosphate; enzyme: Glycerol-3-phosphate dehydrogenase [NAD(+)], cytoplasmic (Gpdh)
2. Stearoyl-CoA + Glycerol 3-phosphate => Coenzyme A + LPA(18:0/0:0); enzyme: BcDNA.GH07066 (mino)
3. LPA(18:0/0:0) + cis-Vaccenoyl-CoA => Coenzyme A + PA(18:0/18:1(11Z)); enzyme: 1-acyl-sn-glycerol-3-phosphate acyltransferase (Agpat1)
4. Transport: PA(18:0/18:1(11Z)) [Mitochondrial Outer Membrane] => PA(18:0/18:1(11Z)) [Mitochondrial Inner Membrane]
5. Cytidine triphosphate + PA(18:0/18:1(11Z)) => CDP-DG(18:0/18:1(11Z)) + Pyrophosphate; enzyme: Phosphatidate cytidylyltransferase (CdsA-RA); EC 2.7.7.41
6. CDP-DG(18:0/18:1(11Z)) + Glycerol 3-phosphate => Cytidine monophosphate + PGP(18:0/18:1(11Z)); enzyme: CDP-diacylglycerol--glycerol-3-phosphate 3-phosphatidyltransferase (PL D); EC 2.7.8.5
7. Water + PGP(18:0/18:1(11Z)) => PG(18:0/18:1(11Z)) + Phosphate; enzyme: Phosphatidylglycerophosphatase and protein-tyrosine phosphatase 1 (PTPMT1)
8. PG(18:0/18:1(11Z)) + CDP-DG(20:0/22:1(13Z)) => Cytidine monophosphate + CL(18:0/18:1(11Z)/20:0/22:1(13Z)); enzyme: Probable cardiolipin synthase (CMP-forming) (CLS)

Linked pathways
Glycolysis via Dihydroxyacetone phosphate

Proteins
Phosphatidate cytidylyltransferase (CdsA-RA, B6IDT4); BcDNA.GH07066 (mino, Q9Y137); 1-acyl-sn-glycerol-3-phosphate acyltransferase (Agpat1, Q9VYJ4); Glycerol-3-phosphate dehydrogenase [NAD(+)], cytoplasmic (Gpdh, Q9VML0); CDP-diacylglycerol--glycerol-3-phosphate 3-phosphatidyltransferase (PL D, Q9VE36); Phosphatidylglycerophosphatase and protein-tyrosine phosphatase 1 (PTPMT1, Q9VCI6); Probable cardiolipin synthase (CMP-forming) (CLS, Q9VBN4)

Metabolites
CDP-DG(18:0/18:1(11Z)); CDP-DG(20:0/22:1(13Z)); CL(18:0/18:1(11Z)/20:0/22:1(13Z)); Coenzyme A; Cytidine monophosphate; Cytidine triphosphate; Dihydroxyacetone phosphate; Glycerol 3-phosphate; Hydrogen Ion; LPA(18:0/0:0); NAD; NADH; PA(18:0/18:1(11Z)); PG(18:0/18:1(11Z)); PGP(18:0/18:1(11Z)); Phosphate; Pyrophosphate; Stearoyl-CoA; Water; cis-Vaccenoyl-CoA

References
PMID 21676256, PMID 22409430, PMID 21985965, PMID 10731132, PMID 12537568, PMID 12537572